One subsystem of ML_bin_5_pep (JianfengLiu1/Biohydrogen_GEMs_iMeta), a genome-scale metabolic model of an organism or community that the file does not name: 5 reactions and 1 gene.
The model file names no subsystems; reactions are grouped by the subsystem or pathway that their identifiers have in BiGG, VMH, KEGG or MetaCyc, so a group may be only a fragment of its pathway.

reaction | equation | compartment | EC | gene rule | PMID
OIVD2E | (S)-3-Methyl-2-oxopentanoate + CoA + 4 H+ + NAD+ → CO2 + 2-methylbutanoyl-CoA + NADH | cytosol | - | - | -
SR5 | Glycine betaine + Phosphate + Reduced thioredoxin + H+ → Acetyl phosphate + H2O + Trimethylamine + Oxidized thioredoxin | cytosol | - | - | -
VOR2bE | 3-Methyl-2-oxobutanoate + CoA + Oxidized ferredoxin → CO2 + Reduced ferredoxin + H+ + Isobutyryl-CoA | cytosol | - | ML_bin_5_GM002007 | -
PIBT | Isobutyryl-CoA + Phosphate → CoA + Isobutanoylphosphate | cytosol | - | - | -
SR3 | ADP + H+ + Isobutanoylphosphate → ATP + Isobutyric acid | cytosol | - | - | -

Subsystem: Stickland Reaction